Gut microbiome atlas model msp_0144: Styrene degradation
Organism: [Clostridium] sp. CAG:138 (metagenomic species pangenome msp_0144)
3 reactions.
The model file names no subsystems; reactions are grouped by the subsystem or pathway that their identifiers have in BiGG, VMH, KEGG or MetaCyc, so a group may be only a fragment of its pathway.

- H2O + 2-Hydroxy-6-oxoocta-2,4,7-trienoate => H+ + Acrylate + Oxopent-4-enoate in the cytosol. 2-Hydroxy-6-oxoocta-2,4,7-trienoate formylhydrolase (EC 3.7.1.9), no gene assigned.
- Acetate + Lactoyl-CoA <=> Acetyl-CoA + L-Lactate in the cytosol. rxn03798 (EC 2.8.3.1), no gene assigned.
- NH3 + PACT => 2 H2O + H+ + Benzyl cyanide in the cytosol. phenylacetonitrile aminohydrolase (EC 3.5.5.1), no gene assigned.